One carbon pool by folate - Cutibacterium acnes TypeIA2 P.acn17
KEGG pathway pav00670
Organism: Cutibacterium acnes TypeIA2 P.acn17 (Prokaryotes > Bacteria > Actinomycetota > Cutibacterium)
Derived from the reference map by orthology, which does not show that the pathway is active here.
Only part of this genome's gene assignments is listed here.
Class: Metabolism > Metabolism of cofactors and vitamins

## C1-unit interconversion, prokaryotes (module M00140, complete in this genome)
(1) Tetrahydrofolate <=> 5,10-Methylenetetrahydrofolate. 5,10-Methylenetetrahydrofolate + Glycine + H2O <=> Tetrahydrofolate + L-Serine (R00945, EC 2.1.2.1). Catalysed by glycine hydroxymethyltransferase: TIA2EST22_01855.
(2) 5,10-Methylenetetrahydrofolate <=> 5,10-Methenyltetrahydrofolate. 5,10-Methylenetetrahydrofolate + NADP+ <=> 5,10-Methenyltetrahydrofolate + NADPH (R01220, EC 1.5.1.5). Catalysed by methylenetetrahydrofolate dehydrogenase (NADP+) / methenyltetrahydrofolate cyclohydrolase: TIA2EST22_08560.
(3) 5,10-Methenyltetrahydrofolate <=> 10-Formyltetrahydrofolate. 5,10-Methenyltetrahydrofolate + H2O <=> 10-Formyltetrahydrofolate + H+ (R01655, EC 3.5.4.9). Catalysed by methylenetetrahydrofolate dehydrogenase (NADP+) / methenyltetrahydrofolate cyclohydrolase: TIA2EST22_08560.
(4) 10-Formyltetrahydrofolate <=> Tetrahydrofolate. Tetrahydrofolate + Formate + ATP <=> ADP + Orthophosphate + 10-Formyltetrahydrofolate (R00943, EC 6.3.4.3). Catalysed by formate--tetrahydrofolate ligase: TIA2EST22_00230.

## Further reactions
- L-Methionine => S-Adenosyl-L-methionine. Orthophosphate + Diphosphate + S-Adenosyl-L-methionine <=> ATP + L-Methionine + H2O (R00177, EC 2.5.1.6). Catalysed by S-adenosylmethionine synthetase: TIA2EST22_05935.
- Tetrahydrofolate <=> 5,10-Methylenetetrahydrofolate. [Protein]-S8-aminomethyldihydrolipoyllysine + Tetrahydrofolate <=> Dihydrolipoylprotein + 5,10-Methylenetetrahydrofolate + Ammonia (R04125, EC 2.1.2.10). Catalysed by glycine cleavage system T protein (aminomethyltransferase): gcvT (TIA2EST22_03765).
- 5,10-Methylenetetrahydrofolate <=> Dihydrofolate. dUMP + 5,10-Methylenetetrahydrofolate <=> Dihydrofolate + dTMP (R02101, EC 2.1.1.45). Catalysed by thymidylate synthase: TIA2EST22_08200.
- Dihydrofolate <=> Tetrahydrofolate. Tetrahydrofolate + NAD+ <=> Dihydrofolate + NADH + H+ (R00936, EC 1.5.1.3). Catalysed by dihydrofolate reductase: TIA2EST22_08195.
- Dihydrofolate <=> Tetrahydrofolate. Tetrahydrofolate + NADP+ <=> Dihydrofolate + NADPH + H+ (R00939, EC 1.5.1.3). Catalysed by dihydrofolate reductase: TIA2EST22_08195.
- 5,10-Methenyltetrahydrofolate => Folinic acid. Folinic acid <=> 5,10-Methenyltetrahydrofolate + H2O (R02300, EC 2.1.2.10). Catalysed by glycine cleavage system T protein (aminomethyltransferase): gcvT.
- Folinic acid => 5,10-Methenyltetrahydrofolate. ATP + Folinic acid + H+ <=> ADP + Orthophosphate + 5,10-Methenyltetrahydrofolate (R02301, EC 6.3.3.2). Catalysed by 5-formyltetrahydrofolate cyclo-ligase: TIA2EST22_02460.
- 5,10-Methenyltetrahydrofolate => Tetrahydrofolate. 5'-Phosphoribosylglycinamide + 5,10-Methenyltetrahydrofolate + H2O <=> 5'-Phosphoribosyl-N-formylglycinamide + Tetrahydrofolate (R04326, EC 2.1.2.2). Catalysed by phosphoribosylglycinamide formyltransferase 1: purN (TIA2EST22_08585).
- 10-Formyltetrahydrofolate => Tetrahydrofolate. 10-Formyltetrahydrofolate + H2O <=> Formate + Tetrahydrofolate (R00944, EC 3.5.1.10). Catalysed by formyltetrahydrofolate deformylase: TIA2EST22_08540.
- 10-Formyltetrahydrofolate <=> Tetrahydrofolate. 10-Formyltetrahydrofolate + 5'-Phosphoribosylglycinamide <=> Tetrahydrofolate + 5'-Phosphoribosyl-N-formylglycinamide (R04325, EC 2.1.2.2). Catalysed by phosphoribosylglycinamide formyltransferase 1: purN.
- 10-Formyltetrahydrofolate <=> Tetrahydrofolate. 10-Formyltetrahydrofolate + 1-(5'-Phosphoribosyl)-5-amino-4-imidazolecarboxamide <=> Tetrahydrofolate + 1-(5'-Phosphoribosyl)-5-formamido-4-imidazolecarboxamide (R04560, EC 2.1.2.3). Catalysed by phosphoribosylaminoimidazolecarboxamide formyltransferase / IMP cyclohydrolase: purH (TIA2EST22_08580).
- Folate => Tetrahydrofolate. Tetrahydrofolate + 2 NAD+ <=> Folate + 2 NADH + 2 H+ (R00937, EC 1.5.1.3). Catalysed by dihydrofolate reductase: TIA2EST22_08195.
- Folate => Tetrahydrofolate. Tetrahydrofolate + 2 NADP+ <=> Folate + 2 NADPH + 2 H+ (R00940, EC 1.5.1.3). Catalysed by dihydrofolate reductase: TIA2EST22_08195.
- Folate <=> Dihydrofolate. Dihydrofolate + NAD+ <=> Folate + NADH + H+ (R02235, EC 1.5.1.3). Catalysed by dihydrofolate reductase: TIA2EST22_08195.
- Folate <=> Dihydrofolate. Dihydrofolate + NADP+ <=> Folate + NADPH + H+ (R02236, EC 1.5.1.3). Catalysed by dihydrofolate reductase: TIA2EST22_08195.

## Other genes on the map
- TIA2EST22_03755: glycine dehydrogenase [K00281; EC 1.4.4.2]
- TIA2EST22_06105: dihydrolipoamide dehydrogenase [K00382; EC 1.8.1.4]

## Modules complete in this genome
- C1-unit interconversion, prokaryotes (M00140)
- Glycine cleavage system (M00621)
